Pathway: Biosynthesis of secondary metabolites - Enterobacter roggenkampii DSM 16690 (part 3 of 3)
KEGG pathway ern01110
Organism: Enterobacter roggenkampii DSM 16690 (Prokaryotes > Bacteria > Enterobacteria > Enterobacter)
Genes are placed on KEGG's reference pathway by orthology. The organism may not use every step.

Further reactions:
  L-Glutamate 5-semialdehyde <=> L-Glutamyl 5-phosphate. L-Glutamate 5-semialdehyde + Orthophosphate + NADP+ <=> L-Glutamyl 5-phosphate + NADPH + H+ (R03313, EC 1.2.1.41). Catalysed by glutamate-5-semialdehyde dehydrogenase: BFV67_04230.
  N-Acetyl-L-glutamate 5-semialdehyde <=> N-Acetyl-L-glutamate 5-phosphate. N-Acetyl-L-glutamate 5-semialdehyde + Orthophosphate + NADP+ <=> N-Acetyl-L-glutamate 5-phosphate + NADPH + H+ (R03443, EC 1.2.1.38). Catalysed by N-acetyl-gamma-glutamyl-phosphate reductase: BFV67_21530.
  L-Ornithine <=> Putrescine. L-Ornithine <=> Putrescine + CO2 (R00670, EC 4.1.1.17). Catalysed by ornithine decarboxylase: BFV67_05945, BFV67_18370.
  N-Methylputrescine <=> 1-Methylpyrrolinium. N-Methylputrescine + Oxygen + H+ <=> 1-Methylpyrrolinium + Hydrogen peroxide + Ammonia (R04027, EC 1.4.3.21). Catalysed by primary-amine oxidase: tynA.
  S-Adenosylmethioninamine + Putrescine <=> Spermidine. S-Adenosylmethioninamine + Putrescine <=> 5'-Methylthioadenosine + Spermidine (R01920, EC 2.5.1.16). Catalysed by spermidine synthase: BFV67_03665.
  sn-Glycerol 3-phosphate <=> Glycerone phosphate. sn-Glycerol 3-phosphate + NAD+ <=> Glycerone phosphate + NADH + H+ (R00842, EC 1.1.1.94). Catalysed by glycerol-3-phosphate dehydrogenase (NAD(P)+): BFV67_00595.
  sn-Glycerol 3-phosphate <=> Glycerone phosphate. sn-Glycerol 3-phosphate + NADP+ <=> Glycerone phosphate + NADPH + H+ (R00844, EC 1.1.1.94). Catalysed by glycerol-3-phosphate dehydrogenase (NAD(P)+): BFV67_00595.
  sn-Glycerol 3-phosphate <=> Glycerone phosphate. sn-Glycerol 3-phosphate + FAD <=> Glycerone phosphate + FADH2 (R00848, EC 1.1.5.3). Catalysed by glycerol-3-phosphate dehydrogenase: BFV67_15210, BFV67_20600; glycerol-3-phosphate dehydrogenase subunit B: BFV67_15215; glycerol-3-phosphate dehydrogenase subunit C: BFV67_15220.
  sn-Glycerol 3-phosphate <=> 1-Acyl-sn-glycerol 3-phosphate. sn-Glycerol 3-phosphate + Acyl-CoA <=> 1-Acyl-sn-glycerol 3-phosphate + CoA (R00851, EC 2.3.1.15). Catalysed by glycerol-3-phosphate O-acyltransferase: BFV67_01445.
  sn-Glycerol 3-phosphate <=> 1-Acyl-sn-glycerol 3-phosphate. Acyl phosphate + sn-Glycerol 3-phosphate <=> 1-Acyl-sn-glycerol 3-phosphate + Orthophosphate (R12241, EC 2.3.1.275). Catalysed by acyl phosphate:glycerol-3-phosphate acyltransferase: BFV67_18760.
  D-Ribulose 5-phosphate <=> D-Xylulose 5-phosphate (R01529, EC 5.1.3.1). Catalysed by ribulose-phosphate 3-epimerase: BFV67_20420.
  2-Polyprenyl-6-methoxyphenol <=> 2-Polyprenyl-6-methoxy-1,4-benzoquinone. 2-Polyprenyl-6-methoxyphenol + Oxygen <=> 2-Polyprenyl-6-methoxy-1,4-benzoquinone + H2O (R08773, EC 1.14.13.-). Catalysed by 2-octaprenyl-6-methoxyphenol hydroxylase: BFV67_18080.
  2-Polyprenyl-6-methoxy-1,4-benzoquinone <=> 2-Polyprenyl-3-methyl-6-methoxy-1,4-benzoquinone. 2-Polyprenyl-6-methoxy-1,4-benzoquinone + S-Adenosyl-L-methionine <=> 2-Polyprenyl-3-methyl-6-methoxy-1,4-benzoquinone + S-Adenosyl-L-homocysteine (R08774). Catalysed by demethylmenaquinone methyltransferase / 2-methoxy-6-polyprenyl-1,4-benzoquinol methylase: BFV67_21145.
  2-Polyprenyl-3-methyl-6-methoxy-1,4-benzoquinone <=> 2-Polyprenyl-3-methyl-5-hydroxy-6-methoxy-1,4-benzoquinone. 2-Polyprenyl-3-methyl-6-methoxy-1,4-benzoquinone + Reduced acceptor + Oxygen <=> 2-Polyprenyl-3-methyl-5-hydroxy-6-methoxy-1,4-benzoquinone + Acceptor + H2O (R08775, EC 1.14.13.-). Catalysed by 3-demethoxyubiquinol 3-hydroxylase: ubiF.
  D-Fructose 6-phosphate <=> D-Fructose 1,6-bisphosphate. ATP + D-Fructose 6-phosphate <=> ADP + D-Fructose 1,6-bisphosphate (R00756, EC 2.7.1.11). Catalysed by 6-phosphofructokinase 1: BFV67_21710; 6-phosphofructokinase 2: BFV67_08675.
  D-Fructose 1,6-bisphosphate <=> Glycerone phosphate + D-Glyceraldehyde 3-phosphate (R01068, EC 4.1.2.13). Catalysed by fructose-bisphosphate aldolase, class II: BFV67_01675, BFV67_18140; fructose-bisphosphate aldolase, class I: BFV67_14365.
  D-Glyceraldehyde 3-phosphate <=> Glycerone phosphate (R01015, EC 5.3.1.1). Catalysed by triosephosphate isomerase (TIM): BFV67_21690.
  D-Glyceraldehyde 3-phosphate <=> 3-Phospho-D-glyceroyl phosphate. D-Glyceraldehyde 3-phosphate + Orthophosphate + NAD+ <=> 3-Phospho-D-glyceroyl phosphate + NADH + H+ (R01061, EC 1.2.1.12). Catalysed by glyceraldehyde 3-phosphate dehydrogenase (phosphorylating): BFV67_08450, BFV67_10195, BFV67_12935.
  D-Glyceraldehyde 3-phosphate + D-Fructose 6-phosphate <=> D-Erythrose 4-phosphate + D-Xylulose 5-phosphate. D-Fructose 6-phosphate + D-Glyceraldehyde 3-phosphate <=> D-Erythrose 4-phosphate + D-Xylulose 5-phosphate (R01067, EC 2.2.1.1). Catalysed by transketolase: BFV67_15395, BFV67_15400, BFV67_16015, BFV67_18155.
  D-Glyceraldehyde 3-phosphate + Sedoheptulose 7-phosphate <=> D-Xylulose 5-phosphate + D-Ribose 5-phosphate. Sedoheptulose 7-phosphate + D-Glyceraldehyde 3-phosphate <=> D-Ribose 5-phosphate + D-Xylulose 5-phosphate (R01641, EC 2.2.1.1). Catalysed by transketolase: BFV67_15395, BFV67_15400, BFV67_16015, BFV67_18155.
  D-Ribose 5-phosphate <=> 5-Phospho-alpha-D-ribose 1-diphosphate. ATP + D-Ribose 5-phosphate <=> AMP + 5-Phospho-alpha-D-ribose 1-diphosphate (R01049, EC 2.7.6.1). Catalysed by ribose-phosphate pyrophosphokinase: BFV67_12730.
  D-Ribose 5-phosphate <=> D-Ribulose 5-phosphate (R01056, EC 5.3.1.6). Catalysed by ribose 5-phosphate isomerase A: BFV67_18115.
  D-Glyceraldehyde 3-phosphate + Sedoheptulose 7-phosphate <=> D-Erythrose 4-phosphate + D-Fructose 6-phosphate. Sedoheptulose 7-phosphate + D-Glyceraldehyde 3-phosphate <=> D-Erythrose 4-phosphate + D-Fructose 6-phosphate (R08575, EC 2.2.1.2). Catalysed by transaldolase: BFV67_03185, BFV67_16010.
  D-Fructose 6-phosphate <=> D-Fructose 1,6-bisphosphate. D-Fructose 1,6-bisphosphate + H2O <=> D-Fructose 6-phosphate + Orthophosphate (R00762, EC 3.1.3.11). Catalysed by fructose-1,6-bisphosphatase II: BFV67_21670; fructose-1,6-bisphosphatase I: BFV67_02320.
  L-2-Aminoadipate <=> 2-Oxoadipate. L-2-Aminoadipate + 2-Oxoglutarate <=> 2-Oxoadipate + L-Glutamate (R01939, EC 2.6.1.39). Catalysed by 2-aminoadipate transaminase: BFV67_16985.
  2-Oxoadipate <=> Glutaryl-CoA. 2-Oxoadipate + CoA + NAD+ <=> Glutaryl-CoA + CO2 + NADH + H+ (R01933, EC 1.2.1.-). Catalysed by dihydrolipoyl dehydrogenase: BFV67_03635; 2-oxoglutarate dehydrogenase E2 component (dihydrolipoamide succinyltransferase): BFV67_06045.
  Indole <=> L-Tryptophan. L-Serine + Indole <=> L-Tryptophan + H2O (R00674, EC 4.2.1.20). Catalysed by tryptophan synthase alpha chain: BFV67_11980; tryptophan synthase beta chain: BFV67_11975.
  S-Adenosyl-L-methionine <=> S-Adenosylmethioninamine. S-Adenosyl-L-methionine + H+ <=> S-Adenosylmethioninamine + CO2 (R00178, EC 4.1.1.50). Catalysed by S-adenosylmethionine decarboxylase: BFV67_03660.
  Shikimate <=> 3-Dehydroshikimate. Shikimate + PQQ <=> 3-Dehydroshikimate + PQQH2 (R02415, EC 1.1.5.8). Catalysed by quinate dehydrogenase (quinone): BFV67_10300.
  L-Arginine <=> L-Citrulline. L-Arginine + H2O <=> L-Citrulline + Ammonia (R00552, EC 3.5.3.6). Catalysed by arginine deiminase: BFV67_02465.
  L-Arginine <=> Agmatine. L-Arginine <=> Agmatine + CO2 (R00566, EC 4.1.1.19). Catalysed by arginine decarboxylase: BFV67_18205.
  Agmatine <=> Putrescine. Agmatine + H2O <=> Putrescine + Urea (R01157, EC 3.5.3.11). Catalysed by agmatinase: BFV67_18170.
  Prephenate <=> 3-(4-Hydroxyphenyl)pyruvate. Prephenate + NAD+ <=> 3-(4-Hydroxyphenyl)pyruvate + CO2 + NADH + H+ (R01728, EC 1.3.1.12). Catalysed by chorismate mutase / prephenate dehydrogenase: tyrA.
  Isocitrate <=> Oxalosuccinate. Isocitrate + NADP+ <=> Oxalosuccinate + NADPH + H+ (R01899, EC 1.1.1.42). Catalysed by isocitrate dehydrogenase: BFV67_08350.
  Oxalosuccinate <=> 2-Oxoglutarate. Oxalosuccinate <=> 2-Oxoglutarate + CO2 (R00268, EC 1.1.1.42). Catalysed by isocitrate dehydrogenase: BFV67_08350.
  (S)-Malate <=> Oxaloacetate. (S)-Malate + Quinone <=> Oxaloacetate + Hydroquinone (R00361, EC 1.1.5.4). Catalysed by malate dehydrogenase (quinone): BFV67_15120.
  (S)-Malate <=> Fumarate. (S)-Malate <=> Fumarate + H2O (R01082, EC 4.2.1.2). Catalysed by fumarate hydratase D: BFV67_08940; fumarate hydratase, class I: BFV67_09250, BFV67_13875; fumarate hydratase, class II: BFV67_09255.
  D-Glucose 1-phosphate <=> alpha-D-Glucose 6-phosphate (R00959, EC 5.4.2.2). Catalysed by phosphoglucomutase: BFV67_05935.
  alpha-D-Glucose 6-phosphate <=> beta-D-Glucose 6-phosphate (R02739, EC 5.1.3.15, 5.3.1.9). Catalysed by glucose-6-phosphate 1-epimerase: BFV67_08445; glucose-6-phosphate isomerase: BFV67_01210.
  beta-D-Glucose 6-phosphate <=> D-Glucono-1,5-lactone 6-phosphate. beta-D-Glucose 6-phosphate + NADP+ <=> D-Glucono-1,5-lactone 6-phosphate + NADPH + H+ (R02736, EC 1.1.1.363, 1.1.1.49). Catalysed by glucose-6-phosphate 1-dehydrogenase: BFV67_13295.
  D-Glucono-1,5-lactone 6-phosphate <=> 6-Phospho-D-gluconate. D-Glucono-1,5-lactone 6-phosphate + H2O <=> 6-Phospho-D-gluconate (R02035, EC 3.1.1.31). Catalysed by 6-phosphogluconolactonase: BFV67_02385, BFV67_06240.
  6-Phospho-D-gluconate <=> D-Ribulose 5-phosphate. 6-Phospho-D-gluconate + NADP+ <=> D-Ribulose 5-phosphate + CO2 + NADPH + H+ (R01528, EC 1.1.1.44). Catalysed by 6-phosphogluconate dehydrogenase: BFV67_14115.
  6-Phospho-D-gluconate <=> D-Ribulose 5-phosphate. 6-Phospho-D-gluconate + NAD+ <=> D-Ribulose 5-phosphate + CO2 + NADH + H+ (R10221, EC 1.1.1.343). Catalysed by 6-phosphogluconate dehydrogenase: BFV67_14115.
  beta-D-Glucose 6-phosphate <=> D-Glucono-1,5-lactone 6-phosphate. beta-D-Glucose 6-phosphate + NAD+ <=> D-Glucono-1,5-lactone 6-phosphate + NADH + H+ (R10907, EC 1.1.1.363). Catalysed by glucose-6-phosphate 1-dehydrogenase: BFV67_13295.
  alpha-D-Glucose 6-phosphate <=> beta-D-Fructose 6-phosphate (R02740, EC 5.3.1.9). Catalysed by glucose-6-phosphate isomerase: BFV67_01210.
  alpha-D-Glucose 6-phosphate <=> D-Fructose 6-phosphate (R13199, EC 5.3.1.9). Catalysed by glucose-6-phosphate isomerase: BFV67_01210.
  D-Glucose 1-phosphate <=> D-Glucose 6-phosphate (R08639, EC 5.4.2.2). Catalysed by phosphoglucomutase: BFV67_05935.
  D-Glucose 6-phosphate <=> D-Glucose. ATP + D-Glucose <=> ADP + D-Glucose 6-phosphate (R00299, EC 2.7.1.2). Catalysed by glucokinase: BFV67_15805.
  D-Gluconic acid <=> 6-Phospho-D-gluconate. ATP + D-Gluconic acid <=> ADP + 6-Phospho-D-gluconate (R01737, EC 2.7.1.12). Catalysed by gluconokinase: gntK (BFV67_01435).
  D-Glucose <=> D-Glucono-1,5-lactone. D-Glucose + Ubiquinone <=> D-Glucono-1,5-lactone + Ubiquinol (R06620, EC 1.1.5.2). Catalysed by quinoprotein glucose dehydrogenase: BFV67_03680.
  D-Glucose 6-phosphate <=> D-Fructose 6-phosphate (R00771, EC 5.3.1.9). Catalysed by glucose-6-phosphate isomerase: BFV67_01210.
  1D-myo-Inositol 3-phosphate <=> myo-Inositol. 1D-myo-Inositol 3-phosphate + H2O <=> myo-Inositol + Orthophosphate (R01187, EC 3.1.3.25). Catalysed by myo-inositol-1(or 4)-monophosphatase: BFV67_16460.
  myo-Inositol <=> 2,4,6/3,5-Pentahydroxycyclohexanone. myo-Inositol + NAD+ <=> 2,4,6/3,5-Pentahydroxycyclohexanone + NADH + H+ (R01183, EC 1.1.1.18). Catalysed by myo-inositol 2-dehydrogenase / D-chiro-inositol 1-dehydrogenase: BFV67_16220.
  Starch <=> D-Glucose 1-phosphate. Starch + Orthophosphate <=> Amylose + D-Glucose 1-phosphate (R02111, EC 2.4.1.1). Catalysed by glycogen phosphorylase: BFV67_20570, BFV67_20605; 4-alpha-glucanotransferase: BFV67_20565.
  Starch <=> Maltose + Dextrin. Starch <=> Dextrin + Maltose (R02112, EC 3.2.1.1). Catalysed by alpha-amylase: BFV67_00760, BFV67_13705; maltose alpha-D-glucosyltransferase / alpha-amylase: BFV67_10340.
  Maltodextrin <=> Maltose. Maltodextrin + H2O <=> Maltose (R11262, EC 3.2.1.1). Catalysed by alpha-amylase: BFV67_00760, BFV67_13705; maltose alpha-D-glucosyltransferase / alpha-amylase: BFV67_10340.
  alpha,alpha-Trehalose <=> D-Glucose. alpha,alpha-Trehalose + H2O <=> 2 D-Glucose (R00010, EC 3.2.1.28). Catalysed by alpha,alpha-trehalase: BFV67_12950, BFV67_20905.
  L-Homoserine <=> O-Succinyl-L-homoserine. Succinyl-CoA + L-Homoserine <=> CoA + O-Succinyl-L-homoserine (R01777, EC 2.3.1.46). Catalysed by homoserine O-succinyltransferase/O-acetyltransferase: BFV67_01125.
  O-Succinyl-L-homoserine <=> Succinate + L-Cystathionine. O-Succinyl-L-homoserine + L-Cysteine <=> L-Cystathionine + Succinate (R03260, EC 2.5.1.48). Catalysed by cystathionine gamma-synthase: BFV67_21605.
  Succinate <=> Fumarate. Succinate + NAD+ <=> Fumarate + NADH + H+ (R00402, EC 1.3.1.6). Catalysed by fumarate reductase (NADH): BFV67_13865.
  Succinate <=> Succinyl-CoA. ATP + Succinate + CoA <=> ADP + Orthophosphate + Succinyl-CoA (R00405, EC 6.2.1.5). Catalysed by succinyl-CoA synthetase alpha subunit: BFV67_06055; succinyl-CoA synthetase beta subunit: BFV67_06050.
  Succinate <=> Fumarate. Quinone + Succinate <=> Hydroquinone + Fumarate (R02164, EC 1.3.5.1). Catalysed by succinate dehydrogenase flavoprotein subunit: BFV67_06030; succinate dehydrogenase iron-sulfur subunit: BFV67_06035; succinate dehydrogenase cytochrome b subunit: sdhC (BFV67_06020); succinate dehydrogenase membrane anchor subunit: BFV67_06025; succinate dehydrogenase flavoprotein subunit: BFV67_01975; succinate dehydrogenase iron-sulfur subunit: BFV67_01970; succinate dehydrogenase subunit C: BFV67_01965; succinate dehydrogenase subunit D: BFV67_01960.
  L-Threonine <=> Glycine. L-Threonine <=> Glycine + Acetaldehyde (R00751, EC 4.1.2.48). Catalysed by threonine aldolase: BFV67_06965.
  L-Threonine <=> 2-Oxobutanoate. L-Threonine <=> 2-Oxobutanoate + Ammonia (R00996, EC 4.3.1.19). Catalysed by threonine dehydratase: BFV67_19240, BFV67_21405.
  Fe-coproporphyrin III <=> Coproporphyrin III. Fe-coproporphyrin III + 2 H+ <=> Coproporphyrin III + Fe2+ (R11329, EC 4.99.1.9). Catalysed by protoporphyrin/coproporphyrin ferrochelatase: BFV67_04950.
  Aminofructose 6-phosphate <=> Iminoerythrose 4-phosphate. Aminofructose 6-phosphate + D-Ribose 5-phosphate <=> Iminoerythrose 4-phosphate + Sedoheptulose 7-phosphate (R06590, EC 2.2.1.1). Catalysed by transketolase: BFV67_15395, BFV67_15400, BFV67_16015, BFV67_18155.
  Cadaverine <=> 5-Aminopentanal. Cadaverine + H2O + Oxygen <=> 5-Aminopentanal + Ammonia + Hydrogen peroxide (R06740, EC 1.4.3.21). Catalysed by primary-amine oxidase: tynA.
  AMP <=> ADP. ATP + AMP <=> 2 ADP (R00127, EC 2.7.4.3). Catalysed by adenylate kinase: BFV67_04945.
  IMP <=> 1-(5'-Phosphoribosyl)-5-formamido-4-imidazolecarboxamide. IMP + H2O <=> 1-(5'-Phosphoribosyl)-5-formamido-4-imidazolecarboxamide (R01127, EC 3.5.4.10). Catalysed by phosphoribosylaminoimidazolecarboxamide formyltransferase / IMP cyclohydrolase: BFV67_01105.
  IMP <=> Xanthosine 5'-phosphate. IMP + NAD+ + H2O <=> Xanthosine 5'-phosphate + NADH + H+ (R01130, EC 1.1.1.205). Catalysed by IMP dehydrogenase: BFV67_16280.
  Xanthosine 5'-phosphate <=> Xanthine. Xanthosine 5'-phosphate + Diphosphate <=> Xanthine + 5-Phospho-alpha-D-ribose 1-diphosphate (R02142, EC 2.4.2.22, 2.4.2.8). Catalysed by hypoxanthine phosphoribosyltransferase: BFV67_03685; xanthine phosphoribosyltransferase: BFV67_04205.
  Xanthosine 5'-phosphate <=> Xanthosine. Xanthosine 5'-phosphate + H2O <=> Xanthosine + Orthophosphate (R02719, EC 3.1.3.5). Catalysed by 5'-nucleotidase: BFV67_05870; 5'/3'-nucleotidase: BFV67_17475; 5'-nucleotidase / UDP-sugar diphosphatase: ushA (BFV67_04970).
  Xanthosine <=> Xanthine. Xanthosine + Orthophosphate <=> Xanthine + alpha-D-Ribose 1-phosphate (R02297, EC 2.4.2.1). Catalysed by purine-nucleoside phosphorylase: BFV67_03070; purine/pyrimidine-nucleoside phosphorylase: BFV67_04465.
  L-Asparagine <=> L-Aspartate. ATP + L-Aspartate + Ammonia <=> AMP + Diphosphate + L-Asparagine (R00483, EC 6.3.1.1). Catalysed by aspartate--ammonia ligase: BFV67_22055.
  L-Asparagine <=> L-Aspartate. L-Asparagine + H2O <=> L-Aspartate + Ammonia (R00485, EC 3.5.1.1). Catalysed by L-asparaginase: BFV67_08475; L-asparaginase / beta-aspartyl-peptidase: BFV67_06620.
  Sulfate <=> Adenylyl sulfate. ATP + Sulfate <=> Diphosphate + Adenylyl sulfate (R00529, EC 2.7.7.4). Catalysed by sulfate adenylyltransferase subunit 1: BFV67_17510; sulfate adenylyltransferase subunit 2: BFV67_17515.
  L-Asparagine <=> L-Aspartate. ATP + L-Aspartate + L-Glutamine + H2O <=> AMP + Diphosphate + L-Asparagine + L-Glutamate (R00578, EC 6.3.5.4). Catalysed by asparagine synthase (glutamine-hydrolysing): asnB (BFV67_05865).
  N-Acetylornithine <=> L-Ornithine. N-Acetylornithine + H2O <=> Acetate + L-Ornithine (R00669, EC 3.5.1.16). Catalysed by acetylornithine deacetylase: BFV67_21535.
  Ethanol <=> Acetaldehyde. Ethanol + NADP+ <=> Acetaldehyde + NADPH + H+ (R00746, EC 1.1.1.2). Catalysed by alcohol/geraniol dehydrogenase (NADP+): BFV67_19640.
  Ethanol <=> Acetaldehyde. Ethanol + NAD+ <=> Acetaldehyde + NADH + H+ (R00754, EC 1.1.1.1). Catalysed by S-(hydroxymethyl)glutathione dehydrogenase / alcohol dehydrogenase: BFV67_10290; acetaldehyde dehydrogenase / alcohol dehydrogenase: BFV67_12530; alcohol dehydrogenase, propanol-preferring: BFV67_11150.
  5-Phosphoribosylamine <=> 5-Phospho-alpha-D-ribose 1-diphosphate. 5-Phosphoribosylamine + Diphosphate + L-Glutamate <=> L-Glutamine + 5-Phospho-alpha-D-ribose 1-diphosphate + H2O (R01072, EC 2.4.2.14). Catalysed by amidophosphoribosyltransferase: BFV67_15490.
  L-Leucine <=> 4-Methyl-2-oxopentanoate. L-Leucine + 2-Oxoglutarate <=> 4-Methyl-2-oxopentanoate + L-Glutamate (R01090, EC 2.6.1.42). Catalysed by branched-chain amino acid aminotransferase: BFV67_21415.
  alpha-D-Glucose <=> beta-D-Glucose (R01602, EC 5.1.3.3). Catalysed by aldose 1-epimerase: BFV67_06185.
  beta-D-Glucose <=> beta-D-Glucose 6-phosphate. ATP + beta-D-Glucose <=> ADP + beta-D-Glucose 6-phosphate (R01600, EC 2.7.1.2). Catalysed by glucokinase: BFV67_15805.
  Apo-[acyl-carrier protein] <=> Acyl-carrier protein. CoA + Apo-[acyl-carrier protein] <=> Adenosine 3',5'-bisphosphate + Acyl-carrier protein (R01625, EC 2.7.8.7). Catalysed by holo-[acyl-carrier protein] synthase: acpS (BFV67_16560); enterobactin synthetase component D / holo-[acyl-carrier protein] synthase: BFV67_05450.
  alpha-D-Glucose <=> alpha-D-Glucose 6-phosphate. ATP + alpha-D-Glucose <=> ADP + alpha-D-Glucose 6-phosphate (R01786, EC 2.7.1.2). Catalysed by glucokinase: BFV67_15805.
  (S)-3-Hydroxybutanoyl-CoA <=> Acetoacetyl-CoA. (S)-3-Hydroxybutanoyl-CoA + NAD+ <=> Acetoacetyl-CoA + NADH + H+ (R01975, EC 1.1.1.35). Catalysed by 3-hydroxyacyl-CoA dehydrogenase / enoyl-CoA hydratase / 3-hydroxybutyryl-CoA epimerase: BFV67_15595; 3-hydroxyacyl-CoA dehydrogenase / enoyl-CoA hydratase / 3-hydroxybutyryl-CoA epimerase / enoyl-CoA isomerase: BFV67_21090.
  N-Acetylornithine <=> N-Acetyl-L-glutamate 5-semialdehyde. N-Acetylornithine + 2-Oxoglutarate <=> N-Acetyl-L-glutamate 5-semialdehyde + L-Glutamate (R02283, EC 2.6.1.11). Catalysed by acetylornithine/N-succinyldiaminopimelate aminotransferase: BFV67_20360.
  Prunasin <=> Mandelonitrile. Prunasin + H2O <=> Mandelonitrile + D-Glucose (R02558, EC 3.2.1.21). Catalysed by beta-glucosidase: BFV67_14515.
  (R,R)-Butane-2,3-diol <=> (R)-Acetoin. (R,R)-Butane-2,3-diol + NAD+ <=> (R)-Acetoin + NADH + H+ (R02946, EC 1.1.1.4). Catalysed by meso-butanediol dehydrogenase / (S,S)-butanediol dehydrogenase / diacetyl reductase: BFV67_05335.
  Prunasin <=> Amygdalin. Prunasin + D-Glucose <=> Amygdalin + H2O (R02985, EC 3.2.1.21). Catalysed by beta-glucosidase: BFV67_14515.
  (S)-3-Hydroxybutanoyl-CoA <=> Crotonoyl-CoA. (S)-3-Hydroxybutanoyl-CoA <=> Crotonoyl-CoA + H2O (R03026, EC 4.2.1.17). Catalysed by enoyl-CoA hydratase: BFV67_09850; 3-hydroxyacyl-CoA dehydrogenase / enoyl-CoA hydratase / 3-hydroxybutyryl-CoA epimerase: BFV67_15595; 3-hydroxyacyl-CoA dehydrogenase / enoyl-CoA hydratase / 3-hydroxybutyryl-CoA epimerase / enoyl-CoA isomerase: BFV67_21090.
  (S,S)-Butane-2,3-diol <=> (S)-Acetoin. (S,S)-Butane-2,3-diol + NAD+ <=> (S)-Acetoin + NADH + H+ (R03707, EC 1.1.1.76). Catalysed by meso-butanediol dehydrogenase / (S,S)-butanediol dehydrogenase / diacetyl reductase: BFV67_05335.
  5-Phosphoribosylamine <=> 5'-Phosphoribosylglycinamide. ATP + 5-Phosphoribosylamine + Glycine <=> ADP + Orthophosphate + 5'-Phosphoribosylglycinamide (R04144, EC 6.3.4.13). Catalysed by phosphoribosylamine---glycine ligase: BFV67_01100.
  5'-Phosphoribosylglycinamide <=> 5'-Phosphoribosyl-N-formylglycinamide. 10-Formyltetrahydrofolate + 5'-Phosphoribosylglycinamide <=> Tetrahydrofolate + 5'-Phosphoribosyl-N-formylglycinamide (R04325, EC 2.1.2.2). Catalysed by phosphoribosylglycinamide formyltransferase 1: BFV67_16140.
  5'-Phosphoribosyl-N-formylglycinamide <=> 2-(Formamido)-N1-(5'-phosphoribosyl)acetamidine. ATP + 5'-Phosphoribosyl-N-formylglycinamide + L-Glutamine + H2O <=> ADP + Orthophosphate + 2-(Formamido)-N1-(5'-phosphoribosyl)acetamidine + L-Glutamate (R04463, EC 6.3.5.3). Catalysed by phosphoribosylformylglycinamidine synthase: BFV67_16520.
  2-(Formamido)-N1-(5'-phosphoribosyl)acetamidine <=> Aminoimidazole ribotide. ATP + 2-(Formamido)-N1-(5'-phosphoribosyl)acetamidine <=> ADP + Orthophosphate + Aminoimidazole ribotide (R04208, EC 6.3.3.1). Catalysed by phosphoribosylformylglycinamidine cyclo-ligase: BFV67_16135.
  Aminoimidazole ribotide <=> 5-Carboxyamino-1-(5-phospho-D-ribosyl)imidazole. ATP + Aminoimidazole ribotide + HCO3- <=> ADP + Orthophosphate + 5-Carboxyamino-1-(5-phospho-D-ribosyl)imidazole (R07404, EC 6.3.4.18). Catalysed by 5-(carboxyamino)imidazole ribonucleotide synthase: BFV67_05055.
  5-Carboxyamino-1-(5-phospho-D-ribosyl)imidazole <=> 1-(5-Phospho-D-ribosyl)-5-amino-4-imidazolecarboxylate (R07405, EC 5.4.99.18). Catalysed by 5-(carboxyamino)imidazole ribonucleotide mutase: BFV67_05060.
  1-(5-Phospho-D-ribosyl)-5-amino-4-imidazolecarboxylate <=> 1-(5'-Phosphoribosyl)-5-amino-4-(N-succinocarboxamide)-imidazole. ATP + 1-(5-Phospho-D-ribosyl)-5-amino-4-imidazolecarboxylate + L-Aspartate <=> ADP + Orthophosphate + 1-(5'-Phosphoribosyl)-5-amino-4-(N-succinocarboxamide)-imidazole (R04591, EC 6.3.2.6). Catalysed by phosphoribosylaminoimidazole-succinocarboxamide synthase: BFV67_16075.
  1-(5'-Phosphoribosyl)-5-amino-4-(N-succinocarboxamide)-imidazole <=> 1-(5'-Phosphoribosyl)-5-amino-4-imidazolecarboxamide. 1-(5'-Phosphoribosyl)-5-amino-4-(N-succinocarboxamide)-imidazole <=> Fumarate + 1-(5'-Phosphoribosyl)-5-amino-4-imidazolecarboxamide (R04559, EC 4.3.2.2). Catalysed by adenylosuccinate lyase: BFV67_08325.
  1-(5'-Phosphoribosyl)-5-amino-4-imidazolecarboxamide <=> 1-(5'-Phosphoribosyl)-5-formamido-4-imidazolecarboxamide. 10-Formyltetrahydrofolate + 1-(5'-Phosphoribosyl)-5-amino-4-imidazolecarboxamide <=> Tetrahydrofolate + 1-(5'-Phosphoribosyl)-5-formamido-4-imidazolecarboxamide (R04560, EC 2.1.2.3). Catalysed by phosphoribosylaminoimidazolecarboxamide formyltransferase / IMP cyclohydrolase: BFV67_01105.
  5'-Phosphoribosylglycinamide <=> 5'-Phosphoribosyl-N-formylglycinamide. Formate + ATP + 5'-Phosphoribosylglycinamide <=> ADP + Orthophosphate + 5'-Phosphoribosyl-N-formylglycinamide (R06974, EC 6.3.1.21). Catalysed by phosphoribosylglycinamide formyltransferase 2: BFV67_13280.
  (2S,3S)-3-Hydroxy-2-methylbutanoyl-CoA <=> 2-Methylacetoacetyl-CoA. (2S,3S)-3-Hydroxy-2-methylbutanoyl-CoA + NAD+ <=> 2-Methylacetoacetyl-CoA + NADH + H+ (R04203, EC 1.1.1.35). Catalysed by 3-hydroxyacyl-CoA dehydrogenase / enoyl-CoA hydratase / 3-hydroxybutyryl-CoA epimerase: BFV67_15595; 3-hydroxyacyl-CoA dehydrogenase / enoyl-CoA hydratase / 3-hydroxybutyryl-CoA epimerase / enoyl-CoA isomerase: BFV67_21090.
  (2S,3S)-3-Hydroxy-2-methylbutanoyl-CoA <=> 2-Methylbut-2-enoyl-CoA. (2S,3S)-3-Hydroxy-2-methylbutanoyl-CoA <=> 2-Methylbut-2-enoyl-CoA + H2O (R04204, EC 4.2.1.17). Catalysed by enoyl-CoA hydratase: BFV67_09850; 3-hydroxyacyl-CoA dehydrogenase / enoyl-CoA hydratase / 3-hydroxybutyryl-CoA epimerase: BFV67_15595; 3-hydroxyacyl-CoA dehydrogenase / enoyl-CoA hydratase / 3-hydroxybutyryl-CoA epimerase / enoyl-CoA isomerase: BFV67_21090.
  2-Octaprenyl-6-methoxy-1,4-benzoquinone <=> 2-Octaprenyl-3-methyl-6-methoxy-1,4-benzoquinone. 2-Octaprenyl-6-methoxy-1,4-benzoquinone + S-Adenosyl-L-methionine <=> 2-Octaprenyl-3-methyl-6-methoxy-1,4-benzoquinone + S-Adenosyl-L-homocysteine (R04990). Catalysed by demethylmenaquinone methyltransferase / 2-methoxy-6-polyprenyl-1,4-benzoquinol methylase: BFV67_21145.
  2-Octaprenyl-3-methyl-5-hydroxy-6-methoxy-1,4-benzoquinone <=> Ubiquinone-8. 2-Octaprenyl-3-methyl-5-hydroxy-6-methoxy-1,4-benzoquinone + S-Adenosyl-L-methionine <=> Ubiquinone-8 + S-Adenosyl-L-homocysteine (R05614, EC 2.1.1.64). Catalysed by 2-polyprenyl-6-hydroxyphenyl methylase / 3-demethylubiquinone-9 3-methyltransferase: BFV67_15180.
  meso-2,3-Butanediol <=> (R)-Acetoin. meso-2,3-Butanediol + NAD+ <=> (R)-Acetoin + NADH + H+ (R10505, EC 1.1.1.-). Catalysed by meso-butanediol dehydrogenase / (S,S)-butanediol dehydrogenase / diacetyl reductase: BFV67_05335.
  Links Sinigrin and Sinigrin-6-phosphate. Sinigrin + Protein N(pi)-phospho-L-histidine <=> Sinigrin-6-phosphate + Protein histidine (R13791, EC 2.7.1.-). Catalysed by beta-glucoside PTS system EIICBA component: BFV67_14560.
  UDP-glucose <=> D-Glucose 1-phosphate. UTP + D-Glucose 1-phosphate <=> Diphosphate + UDP-glucose (R00289, EC 2.7.7.9). Catalysed by UTP--glucose-1-phosphate uridylyltransferase: BFV67_12545, BFV67_14175.
  D-Fructose <=> D-Fructose 6-phosphate. ATP + D-Fructose <=> ADP + D-Fructose 6-phosphate (R00760, EC 2.7.1.4). Catalysed by fructokinase: BFV67_04475, BFV67_11050.
  Sucrose <=> D-Fructose. Sucrose + H2O <=> D-Fructose + D-Glucose (R00801, EC 3.2.1.20, 3.2.1.26). Catalysed by alpha-glucosidase: BFV67_04510, BFV67_06570; beta-fructofuranosidase: BFV67_11035, BFV67_14410.
  UDP-glucose <=> alpha,alpha'-Trehalose 6-phosphate. UDP-glucose + alpha-D-Glucose 6-phosphate <=> UDP + alpha,alpha'-Trehalose 6-phosphate (R02737, EC 2.4.1.15). Catalysed by trehalose 6-phosphate synthase: BFV67_13515.
  alpha,alpha'-Trehalose 6-phosphate <=> alpha,alpha-Trehalose. alpha,alpha'-Trehalose 6-phosphate + H2O <=> alpha,alpha-Trehalose + Orthophosphate (R02778, EC 3.1.3.12). Catalysed by trehalose 6-phosphate phosphatase: BFV67_13520.
  Enzyme N6-(dihydrolipoyl)lysine + NAD+ <=> Enzyme N6-(lipoyl)lysine + NADH + H+ (R07618, EC 1.8.1.4). Catalysed by dihydrolipoyl dehydrogenase: BFV67_03635.
  Sinigrin-6-phosphate + H2O <=> Allyl isothiocyanate + Sulfate + D-Glucose 6-phosphate (R13792, EC 3.2.1.86). Catalysed by 6-phospho-beta-glucosidase: BFV67_00220, BFV67_06545, BFV67_14555, BFV67_16130, BFV67_17310, BFV67_18050.

Other genes on the map:
  BFV67_20590: thiosulfate sulfurtransferase [K02439; EC 2.8.1.1]
  BFV67_08115: phosphate acyltransferase [K03621; EC 2.3.1.274]
  BFV67_19335: hypothetical protein [K24843]

Modules complete in this genome:
  Valine/isoleucine biosynthesis, pyruvate => valine / 2-oxobutanoate => isoleucine (M00019)
  Cysteine biosynthesis, serine => cysteine (M00021)
  Shikimate pathway, phosphoenolpyruvate + erythrose-4P => chorismate (M00022)
  Tryptophan biosynthesis, chorismate => tryptophan (M00023)
  Phenylalanine biosynthesis, chorismate => phenylpyruvate => phenylalanine (M00024)
  Riboflavin biosynthesis, plants and bacteria, GTP => riboflavin/FMN/FAD (M00125)
  C10-C20 isoprenoid biosynthesis, bacteria (M00364)
  Histidine biosynthesis, PRPP => histidine (M00026)
  Glyoxylate cycle (M00012)
  Menaquinone biosynthesis, chorismate (+ polyprenyl-PP) => menaquinol (M00116)
  Ubiquinone biosynthesis, prokaryotes, chorismate (+ polyprenyl-PP) => ubiquinol (M00117)
  Pantothenate biosynthesis, valine/L-aspartate => pantothenate (M00119)
  Threonine biosynthesis, aspartate => homoserine => threonine (M00018)
  Heme biosynthesis, plants and bacteria, glutamate => heme (M00121)
  C5 isoprenoid biosynthesis, non-mevalonate pathway (M00096)
  Trehalose biosynthesis, D-glucose-1P => trehalose (M00565)
  Leucine biosynthesis, 2-oxoisovalerate => 2-oxoisocaproate (M00432)
  Siroheme biosynthesis, glutamyl-tRNA => siroheme (M00846)
  dTDP-L-Rha biosynthesis, Glc-1P => dTDP-L-Rha (M00793)
  Aerobactin biosynthesis, lysine => aerobactin (M00918)
  Ubiquinone biosynthesis, O2-independent, prokaryotes, chorismate (+ polyprenyl-PP) => ubiquinol (M00989)
